Organism: Saccharomyces cerevisiae S288C
Source: YMDB

Proteins
Probable 1-acyl-sn-glycerol-3-phosphate acyltransferase (SLC1, YDL052C, P33333); Glycerol-3-phosphate O-acyltransferase 1 (GPT1, YBL011W, P32784); Glycerol-3-phosphate O-acyltransferase 2 (GPT2, YKR067W, P36148); Lysophospholipid acyltransferase (ALE1, YOR175C, Q08548); CDP-diacylglycerol--glycerol-3-phosphate 3-phosphatidyltransferase (PGS1, YCL004W, P25578); Phosphatidate cytidylyltransferase (CDS1, YBR029C, P38221); Cardiolipin synthase (CRD1, YDL142C, Q07560); Lipase 5 (TGL5, YOR081C, Q12043); Lipase 4 (TGL4, YKR089C, P36165); Phosphatidylglycerophosphatase GEP4, mitochondrial (GEP4, YHR100C, P38812); Taz1p (N1NWI7); Cld1p (N1P9W4); Mitochondrial distribution and morphology protein 35 (MDM35, YKL053C-A, O60200); Mitochondrial distribution and morphology protein 10 (MDM10, YAL010C, P18409); Maintenance of mitochondrial morphology protein 1 (MMM1, YLL006W, P41800); Mitochondrial distribution and morphology protein 34 (MDM34, YGL219C, P53083); Phosphatidate cytidylyltransferase, mitochondrial (TAM41, YGR046W, P53230); Protein UPS1, mitochondrial (UPS1, YLR193C, Q05776); Lysophosphatidic acid:oleoyl-CoA acyltransferase 1 (LOA1, YPR139C, Q06508); Mitochondrial distribution and morphology protein 12 (MDM12, YOL009C, Q92328)

Metabolites
Coenzyme A; Glycerol 3-phosphate; Pyrophosphate; LPA(16:0/0:0); Cytidine triphosphate; Palmityl-CoA; Dihydroxyacetone phosphate; Cytidine monophosphate; NADPH; NADP; hexadec-2-enoyl-CoA; palmitoyl-CoA; hydron; water; phosphate; PA(16:0/16:1(9Z)); CL(12:0/20:1(13Z)/20:1(13Z)/20:1(13Z)); 1-MLCL(0:0/16:0/16:0/16:0); 2-MLCL(16:0/16:0/16:0/0:0); CDP-DG(12:0/20:1(13Z)); CDP-DG(20:1(13Z)/20:1(13Z)); PA(12:0/20:1(13Z)); PGP(12:0/20:1(13Z)); PG(12:0/20:1(13Z)); Glycerone phosphate

Reactions of these enzymes among the pathway's metabolites
1. PA(12:0/20:1(13Z)) + Hydrogen Ion + Cytidine triphosphate => Pyrophosphate + CDP-DG(12:0/20:1(13Z)); enzyme: Phosphatidate cytidylyltransferase (CDS1), Phosphatidate cytidylyltransferase, mitochondrial (TAM41)
2. CDP-DG(12:0/20:1(13Z)) + Glycerol 3-phosphate => PGP(12:0/20:1(13Z)) + Hydrogen Ion + Cytidine monophosphate; enzyme: CDP-diacylglycerol--glycerol-3-phosphate 3-phosphatidyltransferase (PGS1)
3. PGP(12:0/20:1(13Z)) + Water => Phosphate + PG(12:0/20:1(13Z)); enzyme: Phosphatidylglycerophosphatase GEP4, mitochondrial (GEP4)
4. PG(12:0/20:1(13Z)) + CDP-DG(20:1(13Z)/20:1(13Z)) => Cytidine monophosphate + Hydrogen Ion + CL(12:0/20:1(13Z)/20:1(13Z)/20:1(13Z)); enzyme: Cardiolipin synthase (CRD1)
5. CL(12:0/20:1(13Z)/20:1(13Z)/20:1(13Z)) => 1-MLCL(0:0/16:0/16:0/16:0); enzyme: Cld1p (N1P9W4)
6. 2-MLCL(16:0/16:0/16:0/0:0) => CL(12:0/20:1(13Z)/20:1(13Z)/20:1(13Z)); enzyme: Taz1p (N1NWI7)

Pathway: Cardiolipin Biosynthesis CL(12:0/20:1(13Z)/20:1(13Z)/20:1(13Z)) (PW008054)